Geraniol degradation in Clostridium sp. MD294
Subsystem of Clostridium_sp__ASF356_SEED_model (gregmedlock/bagm), a genome-scale metabolic model of Clostridium sp. MD294. It holds 3 reactions and 1 gene.
The model file names no subsystems; reactions are grouped by the subsystem or pathway that their identifiers have in BiGG, VMH, KEGG or MetaCyc, so a group may be only a fragment of its pathway.

1. rxn07875 (rxn07875_c0), EC 1.2.1.-, 1.2.1.86
   H2O + NAD + Geranial ⇌ NADH + 2 H+ + Geranic acid  (cytosol_0)
   Genes: fig|97138.36.peg.1666

2. rxn07876 (rxn07876_c0), EC 1.2.1.-
   H2O + NAD + (R)-(+)-Citronellal ⇌ NADH + 2 H+ + Citronellate  (cytosol_0)
   Genes: fig|97138.36.peg.1666

3. rxn07885 (rxn07885_c0), EC 1.2.1.-
   H2O + NAD + (S)-(-)-Citronellal ⇌ NADH + 2 H+ + Citronellate  (cytosol_0)
   Genes: fig|97138.36.peg.1666